Path2Models BMID000000142416: Riboflavin metabolism
Organism: Listeria monocytogenes FSL R2-561
5 reactions and 2 genes.
The model assigns no subsystems; reactions are grouped by the KEGG pathway of their KEGG reaction, so a group may be only a fragment of its pathway. Arrows are two-way because the pipeline did not curate directions.

1. ATP:FMN adenylyltransferase (MNXR55426_i), EC 2.7.7.2
   H(+) + ATP + flavin mononucleotide <=> diphosphate(3-) + FAD  (intracellular)
   Genes: LMKG_00890

2. ATP:riboflavin 5'-phosphotransferase (MNXR55877_i), EC 2.7.1.26
   H(+) + flavin mononucleotide + ADP <=> riboflavin + ATP  (intracellular)
   Genes: LMKG_00890

3. CTP:riboflavin 5'-phosphotransferase (MNXR57281_i), EC 2.7.1.161
   H(+) + CDP + flavin mononucleotide <=> riboflavin + CTP(3-)  (intracellular)
   Genes: LMKG_00890

4. FMNH2:NADP+ oxidoreductase (MNXR55424_i), EC 1.5.1.-, 1.5.1.29, 1.5.1.38, 1.5.1.39
   2 H(+) + flavin mononucleotide + NADPH <=> FMNH2 + NADP(+)  (intracellular)
   Genes: LMKG_02815

5. FMNH2:NAD+ oxidoreductase (MNXR55427_i), EC 1.5.1.-, 1.5.1.29, 1.5.1.39, 1.5.1.41, 1.5.1.42
   2 H(+) + NADH(2-) + flavin mononucleotide <=> FMNH2 + NAD(+)  (intracellular)
   Genes: LMKG_02815